AGORA2 Streptococcus infantis SK1076: genome-scale metabolic model of Streptococcus infantis SK1076 (version 2.01)
AGORA2 reconstructs the metabolism of human-associated microbes: drafts from KBase/ModelSEED refined with the DEMETER pipeline (Heinken et al. 2023, PMID 36658342).

The model has 1196 reactions, 1210 metabolites and 786 genes. Metabolites by compartment: cytosol 1095, extracellular space 115.

Subsystems (reactions, genes):
- Glycerophospholipid metabolism: 133, 34
- Exchange/demand reaction: 127, 120
- Transport, extracellular: 118, 91
- Fatty acid synthesis: 85, 6
- Cell wall biosynthesis: 53, 33
- Nucleotide interconversion: 48, 37
- Glycolysis/gluconeogenesis: 30, 38
- Valine, leucine, and isoleucine metabolism: 28, 21
- Folate metabolism: 26, 27
- Xenobiotics metabolism: 23, 14
- Methionine and cysteine metabolism: 22, 26
- Pyrimidine synthesis: 22, 18
- Peptide metabolism: 19, 4
- Aminosugar metabolism: 19, 28
- Starch and sucrose metabolism: 18, 11
- Pyruvate metabolism: 16, 22
- Flavonoid, isoflavonoid, and polyphenol metabolism: 16, 15
- Pentose phosphate pathway: 16, 17
- Tryptophan metabolism: 14, 19
- Purine catabolism: 13, 17
- Galactose metabolism: 13, 17
- Ubiquinone and other terpenoid-quinone biosynthesis: 13, 0
- NAD metabolism: 13, 14
- Reactions with no subsystem: 12, 11
- Phenylalanine metabolism: 12, 16
- Arginine and proline metabolism: 11, 15
- Purine synthesis: 11, 11
- Glycine, serine, alanine, and threonine metabolism: 11, 11
- CoA synthesis: 10, 12
- Fatty acid oxidation: 10, 9
- Pyrimidine catabolism: 10, 14
- Lysine metabolism: 9, 12
- Glutamate metabolism: 9, 14
- Miscellaneous: 9, 11
- Pentose and glucuronate interconversions: 9, 11
- Propanoate metabolism: 8, 12
- Glutathione metabolism: 8, 8
- Alanine and aspartate metabolism: 8, 7
- Fructose and mannose metabolism: 8, 15
- Tyrosine metabolism: 7, 10
- Squalene and cholesterol synthesis: 7, 14
- Vitamin B6 metabolism: 6, 7
- Vitamin B12 metabolism: 6, 0
- Butanoate metabolism: 6, 14
- Inositol phosphate metabolism: 6, 5
- Sulfur metabolism: 5, 10
- Sphingolipid metabolism: 5, 3
- N-glycan degradation: 5, 4
- Drug metabolism: 5, 3
- Vitamin B2 metabolism: 5, 9
- O-glycan degradation: 5, 2
- Terpenoid backbone biosynthesis: 5, 3
- Thiamine metabolism: 5, 10
- Beta-alanine metabolism: 4, 7
- Nucleotide salvage pathway: 4, 7
- Cholesterol metabolism: 4, 4
- Vitamin A metabolism: 4, 4
- Zeatin biosynthesis: 3, 3
- Plant polysaccharide degradation: 3, 4
- Bile acid metabolism: 3, 4
- Tetrahydrobiopterin metabolism: 3, 2
- Histidine metabolism: 3, 4
- Citric acid cycle: 3, 2
- Urea cycle: 3, 4
- Benzoate degradation: 2, 2
- Atrazine degradation: 2, 4
- C5-branched dibasic acid metabolism: 2, 4
- Nucleotide sugar metabolism: 2, 4
- Glyoxylate and dicarboxylate metabolism: 2, 3
- Geraniol degradation: 2, 4
- Taurine and hypotaurine metabolism: 2, 3
- Histone phosphorylation: 2, 4
- Limonene and pinene degradation: 2, 2
- Unassigned: 2, 5
- ROS detoxification: 2, 2
- Others: 2, 6
- Carbon fixation pathways in prokaryotes: 1, 1
- Steroid metabolism: 1, 1
- Biotin metabolism: 1, 4
- Toluene degradation: 1, 1
- tRNA Charging: 1, 1
- Glycosphingolipid metabolism: 1, 2
- Biosynthesis of siderophore group nonribosomal peptides: 1, 1
- Lipopolysaccharide biosynthesis: 1, 2
- Ascorbate and aldarate metabolism: 1, 1
- Primary amine metabolism: 1, 1
- Cyanoamino acid metabolism: 1, 2
- Oxidative phosphorylation: 1, 2
- Lipoate metabolism: 1, 1
- Isoquinoline alkaloid biosynthesis: 1, 1
- Selenoamino acid metabolism: 1, 1
- CoA catabolism: 1, 1
- Bile acid synthesis: 1, 1